Bacteroides sp. 1_1_14 (cgj-tang/MAMBO_MCMC_run): Arginine and proline metabolism
Organism: Bacteroides sp.
22 reactions and 27 genes.
The model file names no subsystems; reactions are grouped by the subsystem or pathway that their identifiers have in BiGG, VMH, KEGG or MetaCyc, so a group may be only a fragment of its pathway.

reaction | equation | compartment | EC | gene rule | PMID
ACOTA: acetylornithine transaminase | N(2)-acetyl-L-ornithine + 2-Oxoglutarate <-> 2-acetamido-5-oxopentanoate + L-glutamate(1-) | cytosol | 2.6.1.11 | 469585.3.peg.3690 | -
AGPR: N-acetyl-g-glutamyl-phosphate reductase | 2-acetamido-5-oxopentanoate + NADP+ + phosphate <-> N-acetyl-L-gamma-glutamyl phosphate(3-) + H+ + NADPH | cytosol | 1.2.1.38 | 469585.3.peg.3691 | -
ACGS: N-acetylglutamate synthase | Acetyl-CoA + L-glutamate(1-) -> N-acetyl-L-glutamate(2-) + CoA + H+ | cytosol | 2.3.1.1 | 469585.3.peg.3693 | -
ACGK: acetylglutamate kinase | N-acetyl-L-glutamate(2-) + ATP -> N-acetyl-L-gamma-glutamyl phosphate(3-) + ADP | cytosol | 2.7.2.8 | 469585.3.peg.4801 | -
GLU5K: glutamate 5-kinase | ATP + L-glutamate(1-) -> ADP + L-Glutamate 5-phosphate | cytosol | 2.7.2.11 | 469585.3.peg.3649 | -
G5SDr: Glutamate-5-semialdehyde dehydrogenase, reversible | L-Glutamate 5-phosphate + H+ + NADPH <-> L-Glutamate 5-semialdehyde + NADP+ + phosphate | cytosol | 1.2.1.41 | 469585.3.peg.3648 | -
G5SADs: L-glutamate 5-semialdehyde dehydratase (spontaneous) | L-Glutamate 5-semialdehyde -> 1-Pyrroline-5-carboxylate + H2O + H+ | cytosol | 2.4.1.38 | - | -
P5CRyr: L-ProlineNADP+ 5-oxidoreductase | NADP+ + L-proline <-> 1-Pyrroline-5-carboxylate + 2 H+ + NADPH | cytosol | 1.5.1.2 | 469585.3.peg.1479 or 469585.3.peg.3689 | -
ARGSL: argininosuccinate lyase | N(omega)-(L-Arginino)succinate <-> L-argininium(1+) + Fumarate | cytosol | 4.3.2.1 | 469585.3.peg.1643 or 469585.3.peg.3663 | -
ARGDC: arginine decarboxylase | L-argininium(1+) + H+ -> agmatinium(2+) + CO2 | cytosol | 4.1.1.19 | 0000000.0.peg.4799 and 0000000.0.peg.4800 | -
AGMD: Agmantine deiminase | agmatinium(2+) + H2O -> N-Carbamoylputrescine + Ammonium | cytosol | 3.5.3.12 | 0000000.0.peg.2096 | -
NCPTRCA: N-Carbamoylputrescine amidase | H2O + 2 H+ + N-Carbamoylputrescine -> CO2 + Ammonium + Putrescine | cytosol | 3.5.1.53 | 0000000.0.peg.2095 | -
CBPS: carbamoyl-phosphate synthase (glutamine-hydrolysing) | 2 ATP + L-glutamine + H2O + Bicarbonate -> 2 ADP + Carbamoyl phosphate + L-glutamate(1-) + 2 H+ + phosphate | cytosol | 6.3.5.5 | 469585.3.peg.1639 or (469585.3.peg.4203 and 469585.3.peg.4204) | -
ACOCT: N-acetylornithine carbamoyltransferase | N(2)-acetyl-L-ornithine + Carbamoyl phosphate -> N-Acetyl-L-citrulline + phosphate | cytosol | 2.1.3.9 | 469585.3.peg.3647 | -
SUCORNTC: N-succinyl-L-ornithine transcarbamylase | Carbamoyl phosphate + N2-Succinyl-L-ornithine -> phosphate + N-succinyl-L-citrulline | cytosol | 2.1.3.11 | - | -
SUCCITRDSs: N-succinyl-L-citrulline desuccinylase (spontaneous) | H2O + N-succinyl-L-citrulline -> L-citrulline + H+ + Succinate | cytosol | - | - | -
HYPSUCORNS: putative succinylornthine synthesis (hypothetical reaction) | Ornithine + Succinate -> H2O + N2-Succinyl-L-ornithine | cytosol | - | - | -
EHGLAT: L-erythro-4-Hydroxyglutamate:2-oxoglutarate aminotransferase | 2-Oxoglutarate + erythro-4-hydroxy-L-glutamate(1-) -> 4-hydroxy-2-oxoglutarate(2-) + L-glutamate(1-) | cytosol | 2.6.1.1 | 0000000.0.peg.1708 or (0000000.0.peg.3407 and 0000000.0.peg.3650) or 0000000.0.peg.3998 or 0000000.0.peg.4888 | -
MTAN: methylthioadenosine nucleosidase | 5-Methylthioadenosine + H2O -> 5-Methylthio-D-ribose + Adenine | cytosol | 3.2.2.16 | 0000000.0.peg.307 | -
PRO1x: L-ProlineNAD+ 5-oxidoreductase | NAD+ + L-proline -> 1-Pyrroline-5-carboxylate + 2 H+ + NADH | cytosol | 1.5.1.2 | 0000000.0.peg.1479 or 0000000.0.peg.3689 | -
SPMDAT1: Spermidine acetyltransferase | Acetyl-CoA + Spermidine -> N(1)-acetylspermidinium(2+) + CoA + H+ | cytosol | 2.3.1.57 | 0000000.0.peg.4638 | -
SPMDAT2: Spermidine acetyltransferase (N8) | Acetyl-CoA + Spermidine -> CoA + H+ + N(8)-acetylspermidinium(2+) | cytosol | 2.3.1.57 | 0000000.0.peg.4638 | -